One subsystem of Model Exported from COBRA Toolbox (emilpaulitz/PCM), a genome-scale metabolic model of Arabidopsis thaliana: 20 reactions and 3 genes.

- Adenosine 5-triphosphate + H+, proton + dTDP + 0.0486281 prot_O49203 -> Adenosine 5-diphosphate + dTTP in the chloroplast. ATP:dTDP phosphotransferase (EC 2.7.4.6), encoded by NDPK3 [At4g11010].
- Adenosine 5-diphosphate + dTTP + 0.00342846 prot_O49203 -> Adenosine 5-triphosphate + H+, proton + dTDP in the chloroplast. ATP:dTDP phosphotransferase (reversible) (EC 2.7.4.6), encoded by NDPK3 [At4g11010].
- Adenosine 5-triphosphate + H+, proton + dTDP + 0.0487018 prot_Q8LAH8 -> Adenosine 5-diphosphate + dTTP in the chloroplast. ATP:dTDP phosphotransferase (EC 2.7.4.6), encoded by AT4G23900 [At4g23900].
- Adenosine 5-diphosphate + dTTP + 0.00343365 prot_Q8LAH8 -> Adenosine 5-triphosphate + H+, proton + dTDP in the chloroplast. ATP:dTDP phosphotransferase (reversible) (EC 2.7.4.6), encoded by AT4G23900 [At4g23900].
- Adenosine 5-triphosphate + H+, proton + dTDP + 0.0482804 prot_O64903 -> Adenosine 5-diphosphate + dTTP in the chloroplast. ATP:dTDP phosphotransferase (EC 2.7.4.6), encoded by NDPK2 [At5g63310].
- Adenosine 5-diphosphate + dTTP + 0.00340394 prot_O64903 -> Adenosine 5-triphosphate + H+, proton + dTDP in the chloroplast. ATP:dTDP phosphotransferase (reversible) (EC 2.7.4.6), encoded by NDPK2 [At5g63310].
- Adenosine 5-triphosphate + H+, proton + dTMP + 0.306794 prot_standard -> Adenosine 5-diphosphate + dTDP in the chloroplast. ATP:dTMP phosphotransferase (EC 2.7.4.12, 2.7.4.9), no gene assigned. Imported from aragem model, gpr from Uniprot
- Adenosine 5-diphosphate + dCTP + 0.00342846 prot_O49203 -> Adenosine 5-triphosphate + H+, proton + dCDP in the chloroplast. ATP:dCDP phosphotransferase (reversible) (EC 2.7.4.6), encoded by NDPK3 [At4g11010].
- Adenosine 5-triphosphate + H+, proton + dCDP + 0.0674371 prot_O49203 -> Adenosine 5-diphosphate + dCTP in the chloroplast. ATP:dCDP phosphotransferase (EC 2.7.4.6), encoded by NDPK3 [At4g11010].
- Adenosine 5-diphosphate + dCTP + 0.00343365 prot_Q8LAH8 -> Adenosine 5-triphosphate + H+, proton + dCDP in the chloroplast. ATP:dCDP phosphotransferase (reversible) (EC 2.7.4.6), encoded by AT4G23900 [At4g23900].
- Adenosine 5-triphosphate + H+, proton + dCDP + 0.0675393 prot_Q8LAH8 -> Adenosine 5-diphosphate + dCTP in the chloroplast. ATP:dCDP phosphotransferase (EC 2.7.4.6), encoded by AT4G23900 [At4g23900].
- Adenosine 5-diphosphate + dCTP + 0.00340394 prot_O64903 -> Adenosine 5-triphosphate + H+, proton + dCDP in the chloroplast. ATP:dCDP phosphotransferase (reversible) (EC 2.7.4.6), encoded by NDPK2 [At5g63310].
- Adenosine 5-triphosphate + H+, proton + dCDP + 0.0669549 prot_O64903 -> Adenosine 5-diphosphate + dCTP in the chloroplast. ATP:dCDP phosphotransferase (EC 2.7.4.6), encoded by NDPK2 [At5g63310].
- Adenosine 5-diphosphate + dUTP + 0.00342846 prot_O49203 -> Adenosine 5-triphosphate + dUDP in the chloroplast. ATP:dUDP phosphotransferase (reversible) (EC 2.7.4.6), encoded by NDPK3 [At4g11010].
- Adenosine 5-triphosphate + dUDP + 0.00342846 prot_O49203 -> Adenosine 5-diphosphate + dUTP in the chloroplast. ATP:dUDP phosphotransferase (EC 2.7.4.6), encoded by NDPK3 [At4g11010].
- Adenosine 5-diphosphate + dUTP + 0.00343365 prot_Q8LAH8 -> Adenosine 5-triphosphate + dUDP in the chloroplast. ATP:dUDP phosphotransferase (reversible) (EC 2.7.4.6), encoded by AT4G23900 [At4g23900].
- Adenosine 5-triphosphate + dUDP + 0.00343365 prot_Q8LAH8 -> Adenosine 5-diphosphate + dUTP in the chloroplast. ATP:dUDP phosphotransferase (EC 2.7.4.6), encoded by AT4G23900 [At4g23900].
- Adenosine 5-diphosphate + dUTP + 0.00340394 prot_O64903 -> Adenosine 5-triphosphate + dUDP in the chloroplast. ATP:dUDP phosphotransferase (reversible) (EC 2.7.4.6), encoded by NDPK2 [At5g63310].
- Adenosine 5-triphosphate + dUDP + 0.00340394 prot_O64903 -> Adenosine 5-diphosphate + dUTP in the chloroplast. ATP:dUDP phosphotransferase (EC 2.7.4.6), encoded by NDPK2 [At5g63310].
- H2O, water + H+, proton + dUTP + 0.306794 prot_standard -> Diphosphate, Pyrophosphate + dUMP in the chloroplast. dUTP nucleotidohydrolase (EC 3.6.1.23), no gene assigned. Evidence and GPR from Uniprot or BRENDA

Subsystem: MetaCyc:pyrimidine deoxyribonucleotides de novo biosynthesis I